# Cardiolipin Biosynthesis CL(20:0/20:4(5Z,8Z,11Z,14Z)/22:0/22:0) (SMP0099963, PW100986)

Organism: Drosophila melanogaster
Category: Metabolite Pathway / Metabolic

## Reactions and transport
1. NADH + Dihydroxyacetone phosphate + Hydrogen Ion => NAD + Glycerol 3-phosphate; catalyst: Glycerol-3-phosphate dehydrogenase [NAD(+)], cytoplasmic (Gpdh)
2. Eicosanoyl-CoA + Glycerol 3-phosphate => Coenzyme A + LPA(20:0/0:0); catalyst: BcDNA.GH07066 (mino)
3. LPA(20:0/0:0) + Arachidonyl-CoA => Coenzyme A + PA(20:0/20:4(5Z,8Z,11Z,14Z)); catalyst: 1-acyl-sn-glycerol-3-phosphate acyltransferase (Agpat1)
4. Transport: PA(20:0/20:4(5Z,8Z,11Z,14Z)) [Mitochondrial Outer Membrane] => PA(20:0/20:4(5Z,8Z,11Z,14Z)) [Mitochondrial Inner Membrane]
5. PA(20:0/20:4(5Z,8Z,11Z,14Z)) + Cytidine triphosphate => Pyrophosphate + CDP-DG(20:0/20:4(5Z,8Z,11Z,14Z)); catalyst: Phosphatidate cytidylyltransferase (CdsA-RA); EC 2.7.7.41
6. CDP-DG(20:0/20:4(5Z,8Z,11Z,14Z)) + Glycerol 3-phosphate => Cytidine monophosphate + PGP(20:0/20:4(5Z,8Z,11Z,14Z)); catalyst: CDP-diacylglycerol--glycerol-3-phosphate 3-phosphatidyltransferase (PL D); EC 2.7.8.5
7. Water + PGP(20:0/20:4(5Z,8Z,11Z,14Z)) => PG(20:0/20:4(5Z,8Z,11Z,14Z)) + Phosphate; catalyst: Phosphatidylglycerophosphatase and protein-tyrosine phosphatase 1 (PTPMT1)
8. PG(20:0/20:4(5Z,8Z,11Z,14Z)) + CDP-DG(22:0/22:0) => Cytidine monophosphate + CL(20:0/20:4(5Z,8Z,11Z,14Z)/22:0/22:0); catalyst: Probable cardiolipin synthase (CMP-forming) (CLS)

## Linked pathways
Glycolysis via Dihydroxyacetone phosphate

## Proteins
Phosphatidate cytidylyltransferase (CdsA-RA, B6IDT4); BcDNA.GH07066 (mino, Q9Y137); 1-acyl-sn-glycerol-3-phosphate acyltransferase (Agpat1, Q9VYJ4); Glycerol-3-phosphate dehydrogenase [NAD(+)], cytoplasmic (Gpdh, Q9VML0); CDP-diacylglycerol--glycerol-3-phosphate 3-phosphatidyltransferase (PL D, Q9VE36); Phosphatidylglycerophosphatase and protein-tyrosine phosphatase 1 (PTPMT1, Q9VCI6); Probable cardiolipin synthase (CMP-forming) (CLS, Q9VBN4)

## Metabolites
Arachidonyl-CoA; CDP-DG(20:0/20:4(5Z,8Z,11Z,14Z)); CDP-DG(22:0/22:0); CL(20:0/20:4(5Z,8Z,11Z,14Z)/22:0/22:0); Coenzyme A; Cytidine monophosphate; Cytidine triphosphate; Dihydroxyacetone phosphate; Eicosanoyl-CoA; Glycerol 3-phosphate; Hydrogen Ion; LPA(20:0/0:0); NAD; NADH; PA(20:0/20:4(5Z,8Z,11Z,14Z)); PG(20:0/20:4(5Z,8Z,11Z,14Z)); PGP(20:0/20:4(5Z,8Z,11Z,14Z)); Phosphate; Pyrophosphate; Water

## Summary
Cardiolipin (CL) is an important component of the inner mitochondrial membrane where it constitutes about 20% of the total lipid composition. It is essential for the optimal function of numerous enzymes that are involved in mitochondrial energy metabolism (Wikipedia). Cardiolipin biosynthesis occurs mainly in the mitochondria, but there also exists an alternative synthesis route for CDP-diacylglycerol that takes place in the endoplasmic reticulum. This second route may supplement this pathway. All membrane-localized enzymes are coloured dark green in the image. First, dihydroxyacetone phosphate (or glycerone phosphate) from glycolysis is used by the cytosolic enzyme glycerol-3-phosphate dehydrogenase [NAD(+)] to synthesize sn-glycerol 3-phosphate. Second, the mitochondrial outer membrane enzyme glycerol-3-phosphate acyltransferase esterifies an acyl-group to the sn-1 position of sn-glycerol 3-phosphate to form 1-acyl-sn-glycerol 3-phosphate (lysophosphatidic acid or LPA). Third, the enzyme 1-acyl-sn-glycerol-3-phosphate acyltransferase converts LPA into phosphatidic acid (PA or 1,2-diacyl-sn-glycerol 3-phosphate) by esterifying an acyl-group to the sn-2 position of the glycerol backbone. PA is then transferred to the inner mitochondrial membrane to continue cardiolipin synthesis. Fourth, magnesium-dependent phosphatidate cytidylyltransferase catalyzes the conversion of PA into CDP-diacylglycerol. Fifth, CDP-diacylglycerol--glycerol-3-phosphate 3-phosphatidyltransferase synthesizes phosphatidylglycerophosphate (PGP). Sixth, phosphatidylglycerophosphatase and protein-tyrosine phosphatase dephosphorylates PGP to form phosphatidylglycerol (PG). Last, cardiolipin synthase catalyzes the synthesis of cardiolipin by transferring a phosphatidyl group from a second CDP-diacylglycerol to PG. It requires a divalent metal cation cofactor.

## References
PMID 21676256, PMID 22409430, PMID 21985965, PMID 10731132, PMID 12537568, PMID 12537572